Pathway: RNA polymerase - Pseudomonas sp. Os17
KEGG pathway psos03020
Organism: Pseudomonas sp. Os17 (Prokaryotes > Bacteria > other Gammaproteobacteria > Pseudomonas)
The steps and any description are KEGG's general ones. This genome's genes are matched to them by orthology.
Class: Genetic Information Processing > Transcription

## Genes
  rpoB (POS17_5536): DNA-directed RNA polymerase subunit beta [K03043; EC 2.7.7.6]
  POS17_5535: DNA-directed RNA polymerase subunit beta' [K03046; EC 2.7.7.6]
  POS17_5505: DNA-directed RNA polymerase subunit alpha [K03040; EC 2.7.7.6]
  rpoZ (POS17_6019): DNA-directed RNA polymerase subunit omega [K03060; EC 2.7.7.6]
